One subsystem of AGORA2 Escherichia coli 536, a genome-scale metabolic model of Escherichia coli 536, version 2.01: 4 reactions and 2 genes.

- Coniferaldehyde + Water + Nicotinamide adenine dinucleotide phosphate <=> Ferulate + 2 proton + Nicotinamide adenine dinucleotide phosphate - reduced in the cytosol. Coniferyl aldehyde:NADP oxidoreductase, encoded by ECP_RS06385 or WP_011579120.1.
- Coniferaldehyde + Water + Nicotinamide adenine dinucleotide <=> Ferulate + 2 proton + Nicotinamide adenine dinucleotide - reduced in the cytosol. Coniferyl aldehyde:NAD oxidoreductase, encoded by ECP_RS06385 or WP_011579120.1.
- Water + Nicotinamide adenine dinucleotide phosphate + Sinapaldehyde <=> 2 proton + Nicotinamide adenine dinucleotide phosphate - reduced + Sinapate in the cytosol. sinapoyl aldehyde:NADP oxidoreductase, encoded by WP_011579120.1 or ECP_RS06385.
- Water + Nicotinamide adenine dinucleotide + Sinapaldehyde <=> 2 proton + Nicotinamide adenine dinucleotide - reduced + Sinapate in the cytosol. sinapoyl aldehyde:NAD oxidoreductase, encoded by ECP_RS06385 or WP_011579120.1.

Genes: ECP_RS06385, WP_011579120.1

Subsystem: Phenylpropanoid biosynthesis